Nitrogen metabolism in an organism or community that the file does not name
Subsystem of iECs_1301 (pascalaldo/bigg_models_data), a genome-scale metabolic model of an organism or community that the file does not name. It holds 12 reactions and 18 genes.
The model file names no subsystems; reactions are grouped by the subsystem or pathway that their identifiers have in BiGG, VMH, KEGG or MetaCyc, so a group may be only a fragment of its pathway.

1. allantoinase (ALLTN), EC 3.5.2.5
   Allantoin + H2O -> Allantoate + H+  (cytosol)
   Genes: allB

2. Carbamate kinase (CBMKr), EC 2.7.2.2
   ATP + CO2 + Ammonium <-> ADP + Carbamoyl phosphate + 2 H+  (cytosol)
   Genes: ECs0583 or ECs0372 or ECs3747

3. Cyanate aminohydrolase (CYNTAH), EC 4.2.1.104
   Cyanate + 3 H+ + Bicarbonate -> 2 CO2 + Ammonium  (cytosol)
   Genes: ECs0393

4. NADH:flavorubredoxin oxidoreductase (NHFRBO), EC 1.7.1.14
   H+ + NADH + 2 Nitric oxide -> H2O + Nitrous oxide + NAD+  (cytosol)
   Genes: ECs3566 and ECs3567

5. Nitrate reductase (Ubiquinol-8) (NO3R1bpp)
   Nitrate [periplasm] + Ubiquinol-8 [cytosol] -> H2O [periplasm] + Nitrite [periplasm] + Ubiquinone-8 [cytosol]
   Genes: (ECs3092 and ECs3095) and ECs3091 and ECs3094 and ECs3093

6. nitrite Reductase (Ubiquinole-8, periplasm) (NTRIR3pp)
   2 H+ [periplasm] + Nitrite [periplasm] + 3 Ubiquinol-8 [cytosol] -> 2 H2O [periplasm] + Ammonium [periplasm] + 3 Ubiquinone-8 [cytosol]
   Genes: ECs5052 and ECs5053 and ECs5054 and ECs5055

7. nitrite Reductase (Menaquinole-8, periplasm) (NTRIR4pp)
   2 H+ [periplasm] + 3 Menaquinol 8 [cytosol] + Nitrite [periplasm] -> 2 H2O [periplasm] + 3 Menaquinone 8 [cytosol] + Ammonium [periplasm]
   Genes: ECs5052 and ECs5053 and ECs5054 and ECs5055

8. Nitrate reductase (Menaquinol-8) (periplasm) (NO3R2bpp), EC 1.7.99.4
   Menaquinol 8 [cytosol] + Nitrate [periplasm] -> H2O [periplasm] + Menaquinone 8 [cytosol] + Nitrite [periplasm]
   Genes: (ECs3092 and ECs3095) and ECs3091

9. nitric oxide dioxygenase (NODOx), EC 1.14.12.17
   NADH + 2 Nitric oxide + 2 O2 -> H+ + NAD+ + 2 Nitrate  (cytosol)
   Genes: ECs3418

10. nitric oxide dioxygenase (NODOy), EC 1.14.12.17
   NADPH + 2 Nitric oxide + 2 O2 -> H+ + NADP+ + 2 Nitrate  (cytosol)
   Genes: ECs3418

11. oxamate transcarbamoylase (OXAMTC), EC 2.1.3.5
   Oxalureate + Phosphate -> Carbamoyl phosphate + Oxamate  (cytosol)

12. Ureidoglycolate hydrolase (UGLYCH), EC 3.5.1.116, 3.5.3.19
   H2O + 2 H+ + (-)-Ureidoglycolate -> CO2 + Glyoxylate + 2 Ammonium  (cytosol)
   Genes: ECs0566